One subsystem of GCF_042849295.1 (pascalaldo/bigg_models_data), a genome-scale metabolic model of an organism or community that the file does not name: 8 reactions and 3 genes.
The model file names no subsystems; reactions are grouped by the subsystem or pathway that their identifiers have in BiGG, VMH, KEGG or MetaCyc, so a group may be only a fragment of its pathway.

reaction | equation | compartment | EC | gene rule | PMID
CHOLINE-SULFATASE-RXN | Choline sulfate + H2O → Choline + H+ + Sulfate | cytosol | 3.1.6.6 | CLOINNGCF_042849295_08895 | -
Carnitine 3 dehydrogenase | L-Carnitine + Nicotinamide adenine dinucleotide → 3 dehydrocarnitine + H+ + Nicotinamide adenine dinucleotide - reduced | cytosol | - | - | -
3 oxoacid CoA transferase  Succinyl CoA dehydrocarnitine | 3 dehydrocarnitine + Succinyl-CoA → 3 dehydrocarnitine coenzyme A + Succinate | cytosol | - | - | -
Glycine betaine CoA C acetyltransferase | Coenzyme A + 3 dehydrocarnitine coenzyme A ⇌ Acetyl-CoA + Glycine betaine coenzyme A | cytosol | - | CLOINNGCF_042849295_02075 | -
Glycine betaine CoA thioesterase | Glycine betaine coenzyme A + H2O → Coenzyme A + Glycine betaine + H+ | cytosol | - | - | -
Glycine betaine demethylase | Glycine betaine + H2O + O2 → N,N-Dimethylglycine + Formaldehyde + Hydrogen peroxide | cytosol | - | CLOINNGCF_042849295_10500 | -
Dimethylglycine dehydrogenase | N,N-Dimethylglycine + H2O + Nicotinamide adenine dinucleotide ⇌ Formaldehyde + H+ + Nicotinamide adenine dinucleotide - reduced + Sarcosine | cytosol | - | - | -
Sarcosine oxidase  tetrahydrofolate dependent | O2 + Sarcosine + 5,6,7,8-Tetrahydrofolate → Glycine + Hydrogen peroxide + 5,10-Methylenetetrahydrofolate | cytosol | - | - | -

Genes: CLOINNGCF_042849295_08895, CLOINNGCF_042849295_10500, CLOINNGCF_042849295_02075

Subsystem: Alternate Carbon and Nitrogen source, Amines and Polyamines Metabolism